A KEGG organism pathway
Organism: Lacticaseibacillus paracasei LOCK919 (Prokaryotes > Bacteria > Bacilli > Lacticaseibacillus)
Projected from a reference pathway through KEGG orthologs, so not all of it need apply to this organism.

## Genes
- LOCK919_1553: SSU ribosomal protein S1p [K02945]
- LOCK919_1756: SSU ribosomal protein S2p [K02967]
- LOCK919_2720: SSU ribosomal protein S3p [K02982]
- LOCK919_1422: SSU ribosomal protein S4p [K02986]
- LOCK919_2710: SSU ribosomal protein S5p [K02988]
- LOCK919_0012: SSU ribosomal protein S6p [K02990]
- LOCK919_2732: SSU ribosomal protein S7p [K02992]
- LOCK919_2713: SSU ribosomal protein S8p [K02994]
- LOCK919_2688: SSU ribosomal protein S9p [K02996]
- LOCK919_2727: SSU ribosomal protein S10p [K02946]
- LOCK919_2703: SSU ribosomal protein S11p [K02948]
- LOCK919_2733: SSU ribosomal protein S12p [K02950]
- LOCK919_2704: SSU ribosomal protein S13p [K02952]
- LOCK919_1054: SSU ribosomal protein S14p / SSU ribosomal protein S14p [K02954]
- LOCK919_2651: SSU ribosomal protein S14p / SSU ribosomal protein S14p [K02954]
- LOCK919_1507: SSU ribosomal protein S15p [K02956]
- LOCK919_1772: SSU ribosomal protein S16p [K02959]
- LOCK919_2717: SSU ribosomal protein S17p [K02961]
- LOCK919_0014: SSU ribosomal protein S18p / SSU ribosomal protein S18p [K02963]
- LOCK919_2722: SSU ribosomal protein S19p [K02965]
- LOCK919_1506: SSU ribosomal protein S20p [K02968]
- LOCK919_1693: SSU ribosomal protein S21p [K02970]
- LOCK919_2517: LSU ribosomal protein L1p [K02863]
- LOCK919_2723: LSU ribosomal protein L2p [K02886]
- LOCK919_2726: LSU ribosomal protein L3p [K02906]
- LOCK919_2725: LSU ribosomal protein L4p [K02926]
- LOCK919_2714: LSU ribosomal protein L5p [K02931]
- LOCK919_2712: LSU ribosomal protein L6p [K02933]
- LOCK919_2510: LSU ribosomal protein L7/L12 [K02935]
- LOCK919_0115: LSU ribosomal protein L9p [K02939]
- LOCK919_2511: LSU ribosomal protein L10p [K02864]
- LOCK919_2518: LSU ribosomal protein L11p [K02867]
- LOCK919_2689: LSU ribosomal protein L13p [K02871]
- LOCK919_2716: LSU ribosomal protein L14p [K02874]
- LOCK919_2708: LSU ribosomal protein L15p [K02876]
- LOCK919_2719: LSU ribosomal protein L16p [K02878]
- LOCK919_2701: LSU ribosomal protein L17p [K02879]
- LOCK919_2711: LSU ribosomal protein L18p [K02881]
- LOCK919_1768: LSU ribosomal protein L19p [K02884]
- LOCK919_1867: LSU ribosomal protein L20p [K02887]
- LOCK919_1817: LSU ribosomal protein L21p [K02888]
- LOCK919_2721: LSU ribosomal protein L22p [K02890]
- LOCK919_2724: LSU ribosomal protein L23p [K02892]
- LOCK919_2715: LSU ribosomal protein L24p [K02895]
- LOCK919_1815: LSU ribosomal protein L27p [K02899]
- LOCK919_1789: LSU ribosomal protein L28p [K02902]
- LOCK919_2718: LSU ribosomal protein L29p [K02904]
- LOCK919_2709: LSU ribosomal protein L30p [K02907]
- LOCK919_2787: LSU ribosomal protein L31p / LSU ribosomal protein L31p [K02909]
- LOCK919_1532: LSU ribosomal protein L32p [K02911]
- LOCK919_2025: LSU ribosomal protein L33p / LSU ribosomal protein L33p [K02913]
- LOCK919_3166: LSU ribosomal protein L34p [K02914]
- LOCK919_1868: LSU ribosomal protein L35p [K02916]
- LOCK919_r201004: 16S ribosomal RNA [K01977]
- LOCK919_r275205: 16S ribosomal RNA [K01977]
- LOCK919_r027701: 16S ribosomal RNA [K01977]
- LOCK919_r097203: 16S ribosomal RNA [K01977]
- LOCK919_r093302: 16S ribosomal RNA [K01977]
- LOCK919_r027801: 23S ribosomal RNA [K01980]
- LOCK919_r093402: 23S ribosomal RNA [K01980]
- LOCK919_r274905: 23S ribosomal RNA [K01980]
- LOCK919_r097303: 23S ribosomal RNA [K01980]
- LOCK919_r200704: 23S ribosomal RNA [K01980]
- LOCK919_r027901: 5S ribosomal RNA [K01985]
- LOCK919_r274805: 5S ribosomal RNA [K01985]
- LOCK919_r200604: 5S ribosomal RNA [K01985]
- LOCK919_r093502: 5S ribosomal RNA [K01985]
- LOCK919_r097403: 5S ribosomal RNA [K01985]

This pathway is Ribosome - Lacticaseibacillus paracasei LOCK919.
KEGG pathway lcl03010
Class: Genetic Information Processing > Translation
